Model Exported from COBRA Toolbox (emilpaulitz/PCM): MetaCyc:pyridoxal 5'-phosphate salvage I
Organism: an organism or community that the file does not name
7 reactions and 2 genes.

- Adenosine 5-triphosphate + H+, proton + Pyridoxal + 0.448082 prot_standard → Adenosine 5-diphosphate + Pyridoxal phosphate in the chloroplast. ATP:pyridoxal 5'-phosphotransferase (EC 2.7.1.35), no gene assigned. Rhea 10224, 10225; KEGG R00174; MetaNetX MNXR103361. Imported from aragem model, gpr from Uniprot
- H2O, water + O2, oxygen + H+, proton + Pyridoxamine phosphate + 0.499798 prot_Q9LTX3 → Pyridoxal phosphate + Hydrogen peroxide + Ammonia in the chloroplast. pyridoxamine-5'-phosphate:oxygen oxidoreductase (deaminating) (EC 1.4.3.5), encoded by At5g49970. Rhea 15817, 15818; KEGG R00277; MetaNetX MNXR103355. Imported from aragem model, gpr from Uniprot
- O2, oxygen + Pyridoxine phosphate + 0.499798 prot_Q9LTX3 → Pyridoxal phosphate + Hydrogen peroxide in the chloroplast. pyridoxine 5'-phosphate:oxygen oxidoreductase (EC 1.4.3.5), encoded by At5g49970. Rhea 15149, 15150; KEGG R00278; MetaNetX MNXR102438. Imported from aragem model, gpr from Uniprot
- Nicotinamide adenine dinucleotide phosphate + Pyridoxine + 3.7271 prot_Q56Y42 → Nicotinamide adenine dinucleotide phosphate - reduced + H+, proton + Pyridoxal in the chloroplast. pyridoxine:NADP+ 4-oxidoreductase (EC 1.1.1.65), encoded by At5g53580. Rhea 16129, 16130; KEGG R01708; MetaNetX MNXR103366. Imported from aragem model, gpr from Uniprot
- Nicotinamide adenine dinucleotide phosphate - reduced + H+, proton + Pyridoxal + 0.756709 prot_Q56Y42 → Nicotinamide adenine dinucleotide phosphate + Pyridoxine in the chloroplast. pyridoxine:NADP+ 4-oxidoreductase (reversible) (EC 1.1.1.65), encoded by At5g53580. Rhea 16129, 16130; KEGG R01708; MetaNetX MNXR103366. Imported from aragem model, gpr from Uniprot
- Adenosine 5-triphosphate + H+, proton + Pyridoxine + 0.448082 prot_standard → Adenosine 5-diphosphate + Pyridoxine phosphate in the chloroplast. ATP:pyridoxine 5'-phosphotransferase (EC 2.7.1.35), no gene assigned. Rhea 25108, 25109; KEGG R01909; MetaNetX MNXR103362. Imported from aragem model, gpr from Uniprot
- Adenosine 5-triphosphate + H+, proton + Pyridoxamine + 0.448082 prot_standard → Adenosine 5-diphosphate + Pyridoxamine phosphate in the chloroplast. ATP:pyridoxal 5'-phosphotransferase (EC 2.7.1.35), no gene assigned. Rhea 25104, 25105; KEGG R02493; MetaNetX MNXR103357. Imported from aragem model, gpr from Uniprot